1897036.0 (lanl/friendlyNets): Citrate cycle (TCA cycle)
Organism: Firmicutes bacterium CAG:65_45_313
7 reactions and 6 genes.
The model file names no subsystems; reactions are grouped by the subsystem or pathway that their identifiers have in BiGG, VMH, KEGG or MetaCyc, so a group may be only a fragment of its pathway.

1. (S)-malate hydro-lyase (fumarate-forming) (rxn00799_c0), EC 4.2.1.2
   L-Malate <=> H2O + Fumarate  (cytosol)
   Genes: OLA53336.1 or OLA53337.1

2. Isocitrate:NADP+ oxidoreductase (decarboxylating) (rxn01387_c0), EC 1.1.1.42
   Isocitrate + NADP <=> NADPH + H+ + Oxalosuccinate  (cytosol)
   Genes: OLA53505.1

3. oxalosuccinate carboxy-lyase (2-oxoglutarate-forming) (rxn00199_c0), EC 1.1.1.42, 4.1.1.-
   Oxalosuccinate + H+ => 2-Oxoglutarate + CO2  (cytosol)
   Genes: OLA53505.1

4. isocitrate hydro-lyase (cis-aconitate-forming) (rxn01388_c0), EC 4.2.1.3
   Isocitrate <=> cis-Aconitate + H2O  (cytosol)
   Genes: OLA54882.1

5. citrate hydro-lyase (cis-aconitate-forming) (rxn00974_c0), EC 4.2.1.3, 4.2.1.4
   Citrate <=> H2O + cis-Aconitate  (cytosol)
   Genes: OLA54882.1

6. acetyl-CoA:oxaloacetate C-acetyltransferase (thioester-hydrolysing) (rxn00256_c0), EC 2.3.3.1, 2.3.3.16, 2.3.3.3
   H2O + Acetyl-CoA + Oxaloacetate => CoA + H+ + Citrate  (cytosol)
   Genes: OLA49533.1 or OLA53503.1

7. Succinate:CoA ligase (ADP-forming) (rxn00285_c0), EC 6.2.1.5
   ATP + CoA + Succinate => ADP + Phosphate + Succinyl-CoA  (cytosol)